Nostoc-punctiforme (paromita98/RECONSTRUCTION-OF-GENOME-SCALE-METABOLIC-MODEL): pyruvate fermentation to acetate VIII
Organism: Nostoc punctiforme
6 reactions and 5 genes.

reaction | equation | compartment | EC | gene rule | PMID
pyruvate:thiamin diphosphate acetaldehydetransferase (decarboxylating) | H+ + Pyruvate + TPP -> CO2 + 2-Hydroxyethyl-ThPP | cytosol | 2.2.1.6, 4.1.3.18 | NC_010628_1_2128811_2127060 or NC_010628_1_5748961_5747357 or NC_010628_1_2590894_2592600 | -
rxn00544 | TPP + Acetaldehyde <-> 2-Hydroxyethyl-ThPP | cytosol | 4.1.1.1 | NC_010628_1_2590894_2592600 | -
pyruvate carboxy-lyase (acetaldehyde-forming) | H+ + Pyruvate -> CO2 + Acetaldehyde | cytosol | 4.1.1.1 | NC_010628_1_2590894_2592600 | -
Acetaldehyde:NADP+ oxidoreductase | H2O + NADP + Acetaldehyde -> 2 H+ + NADPH + Acetate | cytosol | 1.2.1.5 | NC_010628_1_1438406_1439881 | -
6-Oxohexanoate:NADP oxidoreductase | H2O + NADP + 6-Oxohexanoate <-> 2 H+ + NADPH + Adipate | cytosol | 1.2.1.63 | NC_010628_1_1438451_1439875 | -
4-Methyl-2-oxopentanoate decarboxylase | H+ + 4MOP -> CO2 + 3-Methylbutanal | cytosol | 4.1.1.1 | NC_010628_1_2590894_2592600 | -

Genes: NC_010628_1_2128811_2127060, NC_010628_1_5748961_5747357, NC_010628_1_2590894_2592600, NC_010628_1_1438406_1439881, NC_010628_1_1438451_1439875